Path2Models BMID000000141224: Lipoic acid metabolism
Organism: Sinorhizobium medicae (strain WSM419)
4 reactions and 2 genes.
The model assigns no subsystems; reactions are grouped by the KEGG pathway of their KEGG reaction, so a group may be only a fragment of its pathway. Arrows are two-way because the pipeline did not curate directions.

1. protein N6-(octanoyl)lysine:sulfur sulfurtransferase (MNXR60506_i), EC 2.8.1.8
   2 5'-deoxyadenosine + 2 L-methionine zwitterion + a [lipoyl-carrier protein] N6-lipoyl-L-lysine <=> 2 S-adenosyl-L-methionine + Protein N6-(octanoyl)lysine + 2 a sulfur acceptor  (intracellular)
   Genes: Smed_1083
   KEGG R07767

2. octanoyl-[acp]:protein N6-octanoyltransferase (MNXR48828_i), EC 2.3.1.181
   apoprotein + octanoyl-[acyl-carrier protein] <=> Protein N6-(octanoyl)lysine + holo-[acyl-carrier protein]  (intracellular)
   Genes: Smed_1026
   KEGG R07766

3. lipoyl-[acp]:protein N6-lipoyltransferase (MNXR60508_i), EC 2.3.1.181
   holo-[acyl-carrier protein] + a [lipoyl-carrier protein] N6-lipoyl-L-lysine <=> Lipoyl-[acp] + apoprotein  (intracellular)
   Genes: Smed_1026
   KEGG R07769

4. octanoyl-[acp]:sulfur sulfurtransferase (MNXR60507_i), EC 2.8.1.8
   2 5'-deoxyadenosine + 2 L-methionine zwitterion + Lipoyl-[acp] <=> 2 S-adenosyl-L-methionine + 2 a sulfur acceptor + octanoyl-[acyl-carrier protein]  (intracellular)
   Genes: Smed_1083
   KEGG R07768